One subsystem of AGORA2 Enterococcus faecalis ATCC 27959, a genome-scale metabolic model of Enterococcus faecalis ATCC 27959, version 2.01: 18 reactions and 21 genes.

1. ATP:2-deoxy-5-hydroxymethylcytidine-5-diphosphate phosphotransferase
   2-Deoxy-5-hydroxymethylcytidine-5-diphosphate + ATP ⇌ 2-Deoxy-5-hydroxymethylcytidine-5-triphosphate + ADP  (cytosol)
   Genes: WP_002391256.1

2. Cytosine Deaminase, EC 3.5.4.1
   cytosine + H2O + H+ → Ammonium + uracil  (cytosol)
   Genes: UOA_RS06965 or UOA_RS03670 or UOA_RS03615 or UOA_RS06970
   Rhea 20608; KEGG R00974; MetaNetX MNXR96927

3. Pyrimidine-Nucleoside Phosphorylase (Uracil), EC 2.4.2.2, 2.4.2.3
   phosphate + Uridine ⇌ alpha-D-Ribose 1-phosphate + uracil  (cytosol)
   Genes: UOA_RS17105 or WP_002356165.1
   Rhea 24391; KEGG R01876; MetaNetX MNXR103377

4. pyrimidine nucleoside phosphorylase cytosine, EC 2.4.2.2
   cytosine + alpha-D-Ribose 1-phosphate ⇌ Cytidine + phosphate  (cytosol)
   Genes: UOA_RS17105 or WP_002356165.1
   MetaNetX MNXR4547

5. Cytidine Deaminase, EC 3.5.4.5
   Cytidine + H2O + H+ → Ammonium + Uridine  (cytosol)
   Genes: (UOA_RS17115 or WP_002364839.1 or WP_002356167.1) or UOA_RS06430
   Rhea 16072; KEGG R01878; MetaNetX MNXR97039

6. dCMP deaminase irreversible
   dCMP + H2O + H+ → dUMP + Ammonium  (cytosol)
   Genes: UOA_RS12330

7. 5-Nucleotidase (dUMP), EC 3.1.3.5, 3.1.3.89
   dUMP + H2O → Deoxyuridine + phosphate  (cytosol)
   Genes: WP_002386325.1 or UOA_RS16735
   Rhea 29358; KEGG R02102; MetaNetX MNXR102028

8. dCTP aminohydrolase (dUMP-forming)
   dCTP + 2 H2O → dUMP + Ammonium + Diphosphate  (cytosol)
   Genes: WP_002356167.1 or WP_002364839.1 or UOA_RS17115
   MetaNetX MNXR93919

9. NAD dependent dihydoorotic acid dehydrogenase
   (S)-dihydroorotate + NAD+ → H+ + NADH + Orotate  (cytosol)
   Genes: 1158676.3.1282_11.peg or 1158676.3.1283_10.peg

10. DUTP Diphosphatase, EC 3.6.1.-, 3.6.1.23, 3.6.1.9
   dUTP + H2O → dUMP + H+ + Diphosphate  (cytosol)
   Genes: UOA_RS16645 or (WP_002356708.1 or UOA_RS12285)
   Rhea 10251; KEGG R02100; MetaNetX MNXR97822

11. 5-Methylcytosine aminohydrolase, EC 3.5.4.1
   5-Methylcytosine + H2O + H+ → Ammonium + Thymine  (cytosol)
   Genes: UOA_RS06965 or UOA_RS03670 or UOA_RS06970 or UOA_RS03615
   MetaNetX MNXR83288

12. 5, 6-Dihydrothymine:NAD+ Oxidoreductase, EC 1.3.1.1
   H+ + NADH + Thymine → 5,6-dihydrothymine + NAD+  (cytosol)
   Genes: UOA_RS09120 or WP_002371866.1
   KEGG R01414; MetaNetX MNXR105323

13. 5-Nucleotidase (UMP), EC 3.1.3.5
   H2O + UMP → phosphate + Uridine  (cytosol)
   Genes: UOA_RS16735 or WP_002386325.1
   Rhea 29362; KEGG R00963; MetaNetX MNXR102032

14. 5-Nucleotidase (dCMP), EC 3.1.3.5, 3.1.3.89
   dCMP + H2O → Deoxycytidine + phosphate  (cytosol)
   Genes: UOA_RS16735 or WP_002386325.1
   Rhea 29366; KEGG R01664; MetaNetX MNXR102033

15. Deoxycytidine Deaminase, EC 3.5.4.5
   Deoxycytidine + H2O + H+ → Deoxyuridine + Ammonium  (cytosol)
   Genes: (UOA_RS17115 or WP_002364839.1 or WP_002356167.1) or UOA_RS06430
   Rhea 13436; KEGG R02485; MetaNetX MNXR97207

16. 5-Nucleotidase (CMP), EC 3.1.3.5, 3.1.3.91
   CMP + H2O → Cytidine + phosphate  (cytosol)
   Genes: UOA_RS16735 or WP_002386325.1
   Rhea 29370; KEGG R00511; MetaNetX MNXR102034

17. 5-Nucleotidase (dTMP), EC 3.1.3.35, 3.1.3.5, 3.1.3.89
   dTMP + H2O → phosphate + Thymidine  (cytosol)
   Genes: WP_002386325.1 or UOA_RS16735
   Rhea 11083; KEGG R01569; MetaNetX MNXR102035

18. 5, 6-Dihydrouracil:NAD+ Oxidoreductase, EC 1.3.1.1
   5,6-dihydrouracil + NAD+ → H+ + NADH + uracil  (cytosol)
   Genes: UOA_RS09120 or WP_002371866.1
   MetaNetX MNXR5810

Genes: WP_002391256.1, UOA_RS06965, UOA_RS03670, UOA_RS03615, UOA_RS06970, UOA_RS17115, WP_002364839.1, WP_002356167.1, UOA_RS06430, UOA_RS12330, 1158676.3.1282_11.peg, 1158676.3.1283_10.peg, UOA_RS16645, WP_002356708.1, UOA_RS12285, WP_002386325.1, UOA_RS16735, UOA_RS17105, WP_002356165.1, UOA_RS09120, WP_002371866.1

Subsystem: Pyrimidine catabolism